Drug metabolism in an organism or community that the file does not name (part 1 of 3)
Subsystem of Model Exported from COBRA Toolbox (davissineath/oncovirus-hpv), a genome-scale metabolic model of an organism or community that the file does not name. It holds 526 reactions and 49 genes.
The model file names no subsystems; reactions are grouped by the subsystem or pathway that their identifiers have in BiGG, VMH, KEGG or MetaCyc, so a group may be only a fragment of its pathway.

- 1'-OH-midazolam-glucuronide [extracellular space] <=> 1'-OH-midazolam-glucuronide [cytoplasm]. uptake of 1''-OH-midazolam-glucuronide into hepatocytes, no gene assigned.
- 1'-OH-midazolam-glucuronide [endoplasmic reticulum] <=> 1'-OH-midazolam-glucuronide [cytoplasm]. 1HMDGLUCitr, no gene assigned.
- 2 coenzyme A(4-) + 2 FAD + 2 water + 2 NAD(1-) + 3'-S-hydroxy-pravastatin-CoA => 2 acetyl-CoA(4-) + 2 FADH2(2-) + 2 proton + 2 NADH(2-) + dioxygen + 3'-S-hydroxy-pravastatin-tetranor-CoA in the mitochondrion. beta oxidation of 3''-S-hydroxy-pravastatin-CoA to tatranor-CoA derivative in hepatocytes, mitochondria, encoded by HGNC:4801 and HGNC:4803 and HGNC:92.
- 3'-S-hydroxy-pravastatin-tetranor-CoA [mitochondrion] <=> 3'-S-hydroxy-pravastatin-tetranor-CoA [cytoplasm]. 3HPVSTETCOAitm, no gene assigned.
- 3'-S-hydroxy-pravastatin-tetranor-CoA [peroxisome] <=> 3'-S-hydroxy-pravastatin-tetranor-CoA [cytoplasm]. 3HPVSTETCOAitx, no gene assigned.
- water + 3'-S-hydroxy-pravastatin-tetranor-CoA => coenzyme A(4-) + proton + 3'-S-hydroxy-pravastatin-tetranor in the cytoplasm. 3HPVSTEThc, no gene assigned.
- ATP(4-) [cytoplasm] + water [cytoplasm] + 3'-S-hydroxy-pravastatin-tetranor [cytoplasm] => ADP(3-) [cytoplasm] + proton [cytoplasm] + hydrogenphosphate [cytoplasm] + 3'-S-hydroxy-pravastatin-tetranor [extracellular space]. efflux of 3''-S-hydroxy-pravastatin-tetranor into bile, encoded by HGNC:42 or HGNC:53 or HGNC:74.
- 3'-S-hydroxy-pravastatin-tetranor [cytoplasm] <=> 3'-S-hydroxy-pravastatin-tetranor [extracellular space]. exit of 3''-S-hydroxy-pravastatin-tetranor into hepatic vein, no gene assigned.
- ATP(4-) + coenzyme A(4-) + 3'-S-hydroxy-pravastatin => AMP(2-) + diphosphate(3-) + 3'-S-hydroxy-pravastatin-CoA in the cytoplasm. 3HPVSCOAhc, no gene assigned.
- 3'-S-hydroxy-pravastatin-CoA [mitochondrion] <=> 3'-S-hydroxy-pravastatin-CoA [cytoplasm]. 3HPVSCOAitm, no gene assigned.
- 3'-S-hydroxy-pravastatin-CoA [cytoplasm] <=> 3'-S-hydroxy-pravastatin-CoA [peroxisome]. 3HPVSCOAitx, no gene assigned.
- 2 coenzyme A(4-) + 2 water + 2 NAD(1-) + dioxygen + 3'-S-hydroxy-pravastatin-CoA => 2 acetyl-CoA(4-) + 2 hydrogen peroxide + 2 proton + 2 NADH(2-) + 3'-S-hydroxy-pravastatin-tetranor-CoA in the peroxisome. beta oxidation of 3''-S-hydroxy-pravastatin-CoA to tetranor-CoA in hepatocytes, peroxisomes, encoded by HGNC:119 and HGNC:3247 and HGNC:5213 and HGNC:82.
- ATP(4-) + coenzyme A(4-) + fluvastatin => AMP(2-) + proton + diphosphate(3-) + fluvastatin-CoA form in the cytoplasm. FVSCOAhc, no gene assigned.
- fluvastatin-CoA form [cytoplasm] <=> fluvastatin-CoA form [peroxisome]. FVSCOAitx, no gene assigned.
- ATP(4-) [cytoplasm] + water [cytoplasm] + 3-hydroxy-acetaminophen [cytoplasm] => ADP(3-) [cytoplasm] + proton [cytoplasm] + hydrogenphosphate [cytoplasm] + 3-hydroxy-acetaminophen [extracellular space]. efflux of 3-OH-acetaminophen into hepatic vein, no gene assigned.
- proton + NADPH(4-) + 3 dioxygen + 2 3-alpha-iso-pravastatin => 2 water + NADP(3-) + 2 5,6-epoxy-3-alpha-iso-pravastatin in the endoplasmic reticulum. oxidation of 3-alpha-iso-pravastatin to 5,6-epoxy-3-alpha-iso-pravastatin in hepatocytes, encoded by HGNC:2637.
- 5,6-epoxy-3-alpha-iso-pravastatin [endoplasmic reticulum] <=> 5,6-epoxy-3-alpha-iso-pravastatin [cytoplasm]. 56EPPVSitr, no gene assigned.
- ATP(4-) [cytoplasm] + water [cytoplasm] + 5,6-epoxy-3-alpha-iso-pravastatin [cytoplasm] => ADP(3-) [cytoplasm] + proton [cytoplasm] + hydrogenphosphate [cytoplasm] + 5,6-epoxy-3-alpha-iso-pravastatin [extracellular space]. efflux of 5,6-epoxy-3-alpha-iso-pravastatin into bile, encoded by HGNC:42 or HGNC:53 or HGNC:74.
- 5,6-epoxy-3-alpha-iso-pravastatin [cytoplasm] <=> 5,6-epoxy-3-alpha-iso-pravastatin [extracellular space]. exit of 5,6-epoxy-3-alpha-iso-pravastatin into hepatic vein, no gene assigned.
- 5-hydroxy-fluvastatin-glucuronide [cytoplasm] <=> 5-hydroxy-fluvastatin-glucuronide [extracellular space]. exit of 5-hydroxy-fluvastatin-glucuronide into hepatic vein for excretion in urine, no gene assigned.
- water + 6'-beta-carboxy-simvastatin-lactone form => proton + 6'-beta-carboxy-simvastatin-acid form in the cytoplasm. conversion of 6''-beta-carboxy simvastatin lactone to acid form, encoded by HGNC:9206.
- ATP(4-) [cytoplasm] + water [cytoplasm] + 6'-beta-carboxy-simvastatin-acid form [cytoplasm] => ADP(3-) [cytoplasm] + proton [cytoplasm] + hydrogenphosphate [cytoplasm] + 6'-beta-carboxy-simvastatin-acid form [extracellular space]. efflux of 6''-beta-carboxy-simvastatin-acid form into bile, no gene assigned.
- 6'-beta-hydroxy-lovastatin lactone form [extracellular space] <=> 6'-beta-hydroxy-lovastatin lactone form [cytoplasm]. uptake of 6''-beta-hydroxy-lovastatin by hepatocytes, no gene assigned.
- water + 6'-beta-hydroxy-lovastatin lactone form => proton + 6'-beta-hydroxy-lovastatin-acid form in the cytoplasm. conversion of lactone form of 6''-beta-hydroxy-lovastatin to acid form, encoded by HGNC:9206.
- 6'-beta-hydroxy-lovastatin-acid form => 3'-hydroxy-iso-delta-4',5'-hydroxy acid form of lovastatin in the cytoplasm. acid catalyzed rearrangement of 6''-beta-hydroxy-lovastatin-acid form, no gene assigned.
- ATP(4-) [cytoplasm] + water [cytoplasm] + 3'-hydroxy-iso-delta-4',5'-hydroxy acid form of lovastatin [cytoplasm] => ADP(3-) [cytoplasm] + proton [cytoplasm] + hydrogenphosphate [cytoplasm] + 3'-hydroxy-iso-delta-4',5'-hydroxy acid form of lovastatin [extracellular space]. release of 3''-hydroxy-iso-delta-4'',5''-hydroxy acid form of lovastatin into bile, encoded by HGNC:40.
- 6'-beta-hydroxy-lovastatin-acid form [endoplasmic reticulum] <=> 6'-beta-hydroxy-lovastatin-acid form [cytoplasm]. 6HLVSTACIDitr, no gene assigned.
- 6'-beta-hydroxy-lovastatin lactone form [endoplasmic reticulum] <=> 6'-beta-hydroxy-lovastatin lactone form [cytoplasm]. 6HLVSTitr, no gene assigned.
- water + 6'-beta-hydroxy-methyl-simvastatin-lactone form => proton + 6'-beta-hydroxy-methyl-simvastatin-acid form in the cytoplasm. conversion of 6''-beta-hydroxy-methyl simvastatin lactone to acid form, encoded by HGNC:9206.
- ATP(4-) [cytoplasm] + water [cytoplasm] + 6'-beta-hydroxy-methyl-simvastatin-acid form [cytoplasm] => ADP(3-) [cytoplasm] + proton [cytoplasm] + hydrogenphosphate [cytoplasm] + 6'-beta-hydroxy-methyl-simvastatin-acid form [extracellular space]. efflux of 6''-beta-hydroxy-methyl-simvastatin-acid into bile, no gene assigned.
- 6'-exomethylene-lovastatin lactone form [extracellular space] <=> 6'-exomethylene-lovastatin lactone form [cytoplasm]. uptake of 6''-exomethylene-lovastatin by hepatocytes, no gene assigned.
- water + 6'-exomethylene-lovastatin lactone form => proton + 6'-exomethylene-lovastatin-acid form in the cytoplasm. conversion of lactone form of 6''-exomethylene-lovastatin to acid form, encoded by HGNC:9206.
- ATP(4-) [cytoplasm] + water [cytoplasm] + 6'-exomethylene-lovastatin-acid form [cytoplasm] => ADP(3-) [cytoplasm] + proton [cytoplasm] + hydrogenphosphate [cytoplasm] + 6'-exomethylene-lovastatin-acid form [extracellular space]. release of 6''-exomethylene-lovastatin-acid form into bile, encoded by HGNC:40.
- 6'-exomethylene-lovastatin-acid form [endoplasmic reticulum] <=> 6'-exomethylene-lovastatin-acid form [cytoplasm]. 6MELVACIDitr, no gene assigned.
- 6'-exomethylene-lovastatin lactone form [endoplasmic reticulum] <=> 6'-exomethylene-lovastatin lactone form [cytoplasm]. 6MELVSTitr, no gene assigned.
- 6-hydroxy-fluvastatin-glucuronide [cytoplasm] <=> 6-hydroxy-fluvastatin-glucuronide [extracellular space]. exit of 6-hydroxy-fluvastatin-glucuronide into hepatic vein for excretion in urine, no gene assigned.
- ATP(4-) [cytoplasm] + water [cytoplasm] + 6-hydroxy-fluvastatin [cytoplasm] => ADP(3-) [cytoplasm] + proton [cytoplasm] + hydrogenphosphate [cytoplasm] + 6-hydroxy-fluvastatin [extracellular space]. efflux of 6-hydroxy-fluvastatin into bile for excretion into faeces, no gene assigned.
- proton + NADPH(4-) + 3 dioxygen + 2 3-alpha-iso-pravastatin => 2 water + NADP(3-) + 2 7-hydroxy-3-alpha-iso-pravastatin in the endoplasmic reticulum. oxidation of 3-alpha-iso-pravastatin to 7-hydroxy-3-alpha-iso-pravastatin in hepatocytes, encoded by HGNC:2637.
- 7-hydroxy-3-alpha-iso-pravastatin [endoplasmic reticulum] <=> 7-hydroxy-3-alpha-iso-pravastatin [cytoplasm]. 7HPVSitr, no gene assigned.
- ATP(4-) [cytoplasm] + water [cytoplasm] + 7-hydroxy-3-alpha-iso-pravastatin [cytoplasm] => ADP(3-) [cytoplasm] + proton [cytoplasm] + hydrogenphosphate [cytoplasm] + 7-hydroxy-3-alpha-iso-pravastatin [extracellular space]. efflux of 7-hydroxy-3-alpha-iso-pravastatin into bile, encoded by HGNC:42 or HGNC:53 or HGNC:74.
- 7-hydroxy-3-alpha-iso-pravastatin [cytoplasm] <=> 7-hydroxy-3-alpha-iso-pravastatin [extracellular space]. exit of 7-hydroxy-3-alpha-iso-pravastatin into hepatic vein, no gene assigned.
- proton [extracellular space] + allopurinol [extracellular space] => proton [cytoplasm] + allopurinol [cytoplasm]. uptake of allopurinol by the enterocytes, encoded by HGNC:16484.
- water + dioxygen + allopurinol => hydrogen peroxide + oxypurinol in the cytoplasm. oxidation of allopurinol to oxypurinol in hepatocytes, encoded by HGNC:12805 or HGNC:553.
- oxypurinol + udp-ribose => proton + UDP(3-) + oxypurinol-1-riboside in the cytoplasm. conjugation of oxypurinol to oxypurinol-1-riboside, no gene assigned.
- oxypurinol-1-riboside [cytoplasm] <=> oxypurinol-1-riboside [extracellular space]. release of oxypurinol-1-riboside into hepatic vein, no gene assigned.
- oxypurinol + udp-ribose => proton + UDP(3-) + oxypurinol-7-riboside in the cytoplasm. conjugation of oxypurinol to oxypurinol-7-riboside, no gene assigned.
- oxypurinol-7-riboside [cytoplasm] <=> oxypurinol-7-riboside [extracellular space]. release of oxypurinol-7-riboside into hepatic vein, no gene assigned.
- oxypurinol [extracellular space] <=> oxypurinol [cytoplasm]. uptake of oxypurinol by hepatocytes, encoded by HGNC:10971.
- proton [cytoplasm] + oxypurinol [cytoplasm] <=> proton [extracellular space] + oxypurinol [extracellular space]. release of oxypurinol into portal blood, no gene assigned.
- allopurinol [extracellular space] <=> allopurinol [cytoplasm]. uptake of allopurinol by the hepatocytes, encoded by HGNC:10971.
- sodium(1+) [extracellular space] + allopurinol [extracellular space] => sodium(1+) [cytoplasm] + allopurinol [cytoplasm]. uptake of allopurinol by the enterocytes, encoded by HGNC:11001 or HGNC:11002 or HGNC:16484.
- 2-oxoglutarate(2-) [cytoplasm] + sodium(1+) [extracellular space] + Torasemide [extracellular space] <=> 2-oxoglutarate(2-) [extracellular space] + sodium(1+) [cytoplasm] + Torasemide [cytoplasm]. uptake of torasemide into hepatocytes via OAT1, encoded by HGNC:10970.
- hydrogencarbonate [cytoplasm] + Torasemide [extracellular space] <=> hydrogencarbonate [extracellular space] + Torasemide [cytoplasm]. uptake of torasemide into enterocytes via antiport, no gene assigned.
- hydrogencarbonate [cytoplasm] + 2-hydroxy-atorvastatin-acid / ortho-hydroxy-atorvastatin acid [extracellular space] <=> hydrogencarbonate [extracellular space] + 2-hydroxy-atorvastatin-acid / ortho-hydroxy-atorvastatin acid [cytoplasm]. uptake of 2-hydroxy-atorvastatin-acid into hepatocytes, encoded by HGNC:10959 or HGNC:10962.
- ATP(4-) + 2-hydroxy-atorvastatin-acid / ortho-hydroxy-atorvastatin acid => AMP(2-) + diphosphate(3-) + 2-hydroxy-atorvastatin-lactone / ortho-hydroxy-atorvastatin lactone in the cytoplasm. conversion of 2-hydroxy-atorvastatin-acid to its lactone form in hepatocytes, no gene assigned.
- water + 2-hydroxy-atorvastatin-lactone / ortho-hydroxy-atorvastatin lactone => proton + 2-hydroxy-atorvastatin-acid / ortho-hydroxy-atorvastatin acid in the cytoplasm. conversion of 2-hydroxy-atorvastatin-lactone to its acid form in hepatocytes, encoded by HGNC:9206.
- ATP(4-) [cytoplasm] + water [cytoplasm] + 2-hydroxy-atorvastatin-acid / ortho-hydroxy-atorvastatin acid [cytoplasm] => ADP(3-) [cytoplasm] + proton [cytoplasm] + hydrogenphosphate [cytoplasm] + 2-hydroxy-atorvastatin-acid / ortho-hydroxy-atorvastatin acid [extracellular space]. efflux of 2-hydroxy-atorvastatin-acid into bile, encoded by HGNC:40 or HGNC:53.
- 2-hydroxy-atorvastatin-acid / ortho-hydroxy-atorvastatin acid [cytoplasm] <=> 2-hydroxy-atorvastatin-acid / ortho-hydroxy-atorvastatin acid [extracellular space]. efflux of 2-hydroxy-atorvastatin-acid into portal blood, no gene assigned.
- 2-hydroxy-atorvastatin-acid / ortho-hydroxy-atorvastatin acid [endoplasmic reticulum] <=> 2-hydroxy-atorvastatin-acid / ortho-hydroxy-atorvastatin acid [cytoplasm]. 2HATVACIDitr, no gene assigned.
- ATP(4-) [cytoplasm] + water [cytoplasm] + 2-hydroxy-atorvastatin-lactone / ortho-hydroxy-atorvastatin lactone [cytoplasm] => ADP(3-) [cytoplasm] + proton [cytoplasm] + hydrogenphosphate [cytoplasm] + 2-hydroxy-atorvastatin-lactone / ortho-hydroxy-atorvastatin lactone [extracellular space]. efflux of 2-hydroxy-atorvastatin-lactone into bile, encoded by HGNC:40 or HGNC:53.
- 2-hydroxy-atorvastatin-lactone / ortho-hydroxy-atorvastatin lactone [cytoplasm] <=> 2-hydroxy-atorvastatin-lactone / ortho-hydroxy-atorvastatin lactone [extracellular space]. efflux of 2-hydroxy-atorvastatin-lactone into portal blood, no gene assigned.
- hydrogencarbonate [cytoplasm] + 2-hydroxy-atorvastatin-lactone / ortho-hydroxy-atorvastatin lactone [extracellular space] <=> hydrogencarbonate [extracellular space] + 2-hydroxy-atorvastatin-lactone / ortho-hydroxy-atorvastatin lactone [cytoplasm]. uptake of 2-hydroxy-atorvastatin-lactone into hepatocytes, encoded by HGNC:10959 or HGNC:10962.
- hydrogencarbonate [cytoplasm] + 3'-alpha,5'beta-dihydroxy-pravastatin / 3'-alpha5'beta6'beta-trihydroxy pravastatin [extracellular space] <=> hydrogencarbonate [extracellular space] + 3'-alpha,5'beta-dihydroxy-pravastatin / 3'-alpha5'beta6'beta-trihydroxy pravastatin [cytoplasm]. uptake of 3''-alpha-5''-beta-dihydroxy pravastatin by hepatocytes, encoded by HGNC:10959 or HGNC:10962.
- 3'-alpha,5'beta-dihydroxy-pravastatin / 3'-alpha5'beta6'beta-trihydroxy pravastatin [cytoplasm] <=> 3'-alpha,5'beta-dihydroxy-pravastatin / 3'-alpha5'beta6'beta-trihydroxy pravastatin [extracellular space]. 3''-alpha-5''-beta-dihydroxy pravastatin exit into portal blood, no gene assigned.
- 3'-alpha,5'beta-dihydroxy-pravastatin / 3'-alpha5'beta6'beta-trihydroxy pravastatin [endoplasmic reticulum] <=> 3'-alpha,5'beta-dihydroxy-pravastatin / 3'-alpha5'beta6'beta-trihydroxy pravastatin [cytoplasm]. 35DHPVSitr, no gene assigned.
- hydrogencarbonate [cytoplasm] + 3'-S-hydroxy-pravastatin [extracellular space] <=> hydrogencarbonate [extracellular space] + 3'-S-hydroxy-pravastatin [cytoplasm]. uptake of 3''-hydroxy pravastatin by hepatocytes, encoded by HGNC:10959 or HGNC:10962.
- ATP(4-) [cytoplasm] + water [cytoplasm] + 3'-S-hydroxy-pravastatin [cytoplasm] => ADP(3-) [cytoplasm] + proton [cytoplasm] + hydrogenphosphate [cytoplasm] + 3'-S-hydroxy-pravastatin [extracellular space]. efflux of 3''-S-hydroxy-pravastatin into bile, encoded by HGNC:42 or HGNC:53 or HGNC:74.
- 3'-S-hydroxy-pravastatin [cytoplasm] <=> 3'-S-hydroxy-pravastatin [extracellular space]. 3''-hydroxy pravastatin exit into portal blood, no gene assigned.
- 3'-S-hydroxy-pravastatin [endoplasmic reticulum] <=> 3'-S-hydroxy-pravastatin [cytoplasm]. 3HPVSitr, no gene assigned.
- hydrogencarbonate [cytoplasm] + 3-alpha-iso-pravastatin [extracellular space] <=> hydrogencarbonate [extracellular space] + 3-alpha-iso-pravastatin [cytoplasm]. uptake of 3''-alpha-iso-pravastatin by hepatocytes, encoded by HGNC:10959 or HGNC:10962.
- ATP(4-) [cytoplasm] + water [cytoplasm] + 3-alpha-iso-pravastatin [cytoplasm] => ADP(3-) [cytoplasm] + proton [cytoplasm] + hydrogenphosphate [cytoplasm] + 3-alpha-iso-pravastatin [extracellular space]. efflux of 3-alpha-iso-pravastatin into bile, encoded by HGNC:42 or HGNC:53 or HGNC:74.
- 3-alpha-iso-pravastatin [cytoplasm] <=> 3-alpha-iso-pravastatin [extracellular space]. 3''-alpha-iso-pravastatin exit into portal blood, no gene assigned.
- 3-alpha-iso-pravastatin [endoplasmic reticulum] <=> 3-alpha-iso-pravastatin [cytoplasm]. 3ISPVSitr, no gene assigned.
- hydrogencarbonate [cytoplasm] + 4-hydroxy-atorvastatin-acid / para-hydroxy-atorvastatin acid [extracellular space] <=> hydrogencarbonate [extracellular space] + 4-hydroxy-atorvastatin-acid / para-hydroxy-atorvastatin acid [cytoplasm]. uptake of 4-hydroxy-atorvastatin-acid into hepatocytes, encoded by HGNC:10959 or HGNC:10962.
- ATP(4-) [cytoplasm] + water [cytoplasm] + 4-hydroxy-atorvastatin-acid / para-hydroxy-atorvastatin acid [cytoplasm] => ADP(3-) [cytoplasm] + proton [cytoplasm] + hydrogenphosphate [cytoplasm] + 4-hydroxy-atorvastatin-acid / para-hydroxy-atorvastatin acid [extracellular space]. efflux of 4-hydroxy-atorvastatin-acid into bile, encoded by HGNC:40 or HGNC:53.
- 4-hydroxy-atorvastatin-acid / para-hydroxy-atorvastatin acid [cytoplasm] <=> 4-hydroxy-atorvastatin-acid / para-hydroxy-atorvastatin acid [extracellular space]. efflux of 4-hydroxy-atorvastatin-acid into portal blood, no gene assigned.
- ATP(4-) + 4-hydroxy-atorvastatin-acid / para-hydroxy-atorvastatin acid => AMP(2-) + diphosphate(3-) + 4-hydroxy-atorvastatin-lactone / para-hydroxy-atorvastatin lactone in the cytoplasm. conversion of 4-hydroxy-atorvastatin-lactone to its acid form in hepatocytes, no gene assigned.
- water + 4-hydroxy-atorvastatin-lactone / para-hydroxy-atorvastatin lactone => proton + 4-hydroxy-atorvastatin-acid / para-hydroxy-atorvastatin acid in the cytoplasm. conversion of 4-hydroxy-atorvastatin-lactone to its acid form in hepatocytes, encoded by HGNC:9206.
- 4-hydroxy-atorvastatin-acid / para-hydroxy-atorvastatin acid [endoplasmic reticulum] <=> 4-hydroxy-atorvastatin-acid / para-hydroxy-atorvastatin acid [cytoplasm]. 4HATVACIDitr, no gene assigned.
- ATP(4-) [cytoplasm] + water [cytoplasm] + 4-hydroxy-atorvastatin-lactone / para-hydroxy-atorvastatin lactone [cytoplasm] => ADP(3-) [cytoplasm] + proton [cytoplasm] + hydrogenphosphate [cytoplasm] + 4-hydroxy-atorvastatin-lactone / para-hydroxy-atorvastatin lactone [extracellular space]. efflux of 4-hydroxy-atorvastatin-lactone into bile, encoded by HGNC:40 or HGNC:53.
- 4-hydroxy-atorvastatin-lactone / para-hydroxy-atorvastatin lactone [cytoplasm] <=> 4-hydroxy-atorvastatin-lactone / para-hydroxy-atorvastatin lactone [extracellular space]. efflux of 4-hydroxy-atorvastatin-lactone into portal blood, no gene assigned.
- hydrogencarbonate [cytoplasm] + 4-hydroxy-atorvastatin-lactone / para-hydroxy-atorvastatin lactone [extracellular space] <=> hydrogencarbonate [extracellular space] + 4-hydroxy-atorvastatin-lactone / para-hydroxy-atorvastatin lactone [cytoplasm]. uptake of 4-hydroxy-atorvastatin-lactone into hepatocytes, encoded by HGNC:10959 or HGNC:10962.
- 4-hydroxy-atorvastatin-lactone / para-hydroxy-atorvastatin lactone [endoplasmic reticulum] <=> 4-hydroxy-atorvastatin-lactone / para-hydroxy-atorvastatin lactone [cytoplasm]. 4HATVLACitr, no gene assigned.
- hydrogencarbonate [cytoplasm] + 6-epipravastatin [extracellular space] <=> hydrogencarbonate [extracellular space] + 6-epipravastatin [cytoplasm]. uptake of 6''-epi-pravastatin by hepatocytes, encoded by HGNC:10959 or HGNC:10962.
- ATP(4-) [cytoplasm] + water [cytoplasm] + 6-epipravastatin [cytoplasm] => ADP(3-) [cytoplasm] + proton [cytoplasm] + hydrogenphosphate [cytoplasm] + 6-epipravastatin [extracellular space]. efflux of 6-epipravastatin into bile, encoded by HGNC:42 or HGNC:53 or HGNC:74.
- 6-epipravastatin [cytoplasm] <=> 6-epipravastatin [extracellular space]. 6''-epi-pravastatin exit into portal blood, no gene assigned.
- hydrogencarbonate [cytoplasm] + atorvastatin-acid [extracellular space] <=> hydrogencarbonate [extracellular space] + atorvastatin-acid [cytoplasm]. uptake of atorvastatin by enterocytes, encoded by HGNC:10962.
- proton [extracellular space] + atorvastatin-acid [extracellular space] <=> proton [cytoplasm] + atorvastatin-acid [cytoplasm]. uptake of atorvastatin by enterocytes by MCT1, encoded by HGNC:10922.
- atorvastatin-acid [extracellular space] <=> atorvastatin-acid [cytoplasm]. passive diffusion of atorvastatin into enterocytes, no gene assigned.
- ATP(4-) [cytoplasm] + water [cytoplasm] + atorvastatin-acid [cytoplasm] => ADP(3-) [cytoplasm] + proton [cytoplasm] + hydrogenphosphate [cytoplasm] + atorvastatin-acid [extracellular space]. efflux of atorvastatin acid by P-gp from the enterocytes into lumen, encoded by HGNC:40.
- ATP(4-) + atorvastatin-acid => AMP(2-) + diphosphate(3-) + atorvastatin-lactone in the cytoplasm. lactonization of atorvastatin in hepatocytes, no gene assigned.
- water + atorvastatin-lactone => proton + atorvastatin-acid in the cytoplasm. conversion of lactone to acid form of atorvastatin in hepatocytes, encoded by HGNC:9206.
- atorvastatin-acid [cytoplasm] <=> atorvastatin-acid [endoplasmic reticulum]. ATVACIDitr, no gene assigned.
- proton + NADPH(4-) + dioxygen + atorvastatin-acid => water + NADP(3-) + 2-hydroxy-atorvastatin-acid / ortho-hydroxy-atorvastatin acid in the endoplasmic reticulum. oxidation of atorvastatin acid to 2-hydroxy-atorvastatin-acid in hepatocytes, encoded by HGNC:2622 or HGNC:2637 or HGNC:2638.
- UDP-alpha-D-glucuronate(3-) + 2-hydroxy-atorvastatin-acid / ortho-hydroxy-atorvastatin acid => UDP(3-) + 2-hydroxy-atorvastatin-acyl-glucuronide in the endoplasmic reticulum. glucuronidation of 2-hydroxy-atorvastatin-acid in hepatocytes, encoded by HGNC:12535 or HGNC:12536.
- 2-hydroxy-atorvastatin-acyl-glucuronide [endoplasmic reticulum] <=> 2-hydroxy-atorvastatin-acyl-glucuronide [cytoplasm]. 2HATVACIDGLUCitr, no gene assigned.
- ATP(4-) [cytoplasm] + water [cytoplasm] + 2-hydroxy-atorvastatin-acyl-glucuronide [cytoplasm] => ADP(3-) [cytoplasm] + proton [cytoplasm] + hydrogenphosphate [cytoplasm] + 2-hydroxy-atorvastatin-acyl-glucuronide [extracellular space]. efflux of 2-hydroxy-atorvastatin-acyl-glucuronide into bile, encoded by HGNC:40 or HGNC:53.
- proton + NADPH(4-) + dioxygen + atorvastatin-acid => water + NADP(3-) + 4-hydroxy-atorvastatin-acid / para-hydroxy-atorvastatin acid in the endoplasmic reticulum. oxidation of atorvastatin acid to 4-hydroxy-atorvastatin-acid in hepatocytes, encoded by HGNC:2622 or HGNC:2637 or HGNC:2638.
- UDP-alpha-D-glucuronate(3-) + atorvastatin-acid => UDP(3-) + atorvastatin-acyl-glucuronide / G2 in the endoplasmic reticulum. glucuronidation of atorvastatin to atorvastatin acyl glucuronide (G2) in hepatocytes, encoded by HGNC:12530 or HGNC:12535 or HGNC:12536 or HGNC:12540 or HGNC:12554.
- atorvastatin-acyl-glucuronide / G2 => D-glucuronate + atorvastatin-lactone in the endoplasmic reticulum. spontaneous conversion of glucuronide (G2) to lactone form of atorvastatin, no gene assigned.
- proton + NADPH(4-) + dioxygen + atorvastatin-lactone => water + NADP(3-) + 2-hydroxy-atorvastatin-lactone / ortho-hydroxy-atorvastatin lactone in the endoplasmic reticulum. oxidation of atorvastatin lactone to 2-hydroxy-atorvastatin-lactone in hepatocytes, encoded by HGNC:2637 or HGNC:2638.
- UDP-alpha-D-glucuronate(3-) + 2-hydroxy-atorvastatin-lactone / ortho-hydroxy-atorvastatin lactone => proton + UDP(3-) + 2-hydroxy-atorvastatin-lactone-glucuronide in the endoplasmic reticulum. glucuronidation of 2-hydroxy-atorvastatin-lactone in hepatocytes, encoded by HGNC:12535 or HGNC:12536.
- 2-hydroxy-atorvastatin-lactone-glucuronide [endoplasmic reticulum] <=> 2-hydroxy-atorvastatin-lactone-glucuronide [cytoplasm]. 2HATVLACGLUCitr, no gene assigned.
- ATP(4-) [cytoplasm] + water [cytoplasm] + 2-hydroxy-atorvastatin-lactone-glucuronide [cytoplasm] => ADP(3-) [cytoplasm] + proton [cytoplasm] + hydrogenphosphate [cytoplasm] + 2-hydroxy-atorvastatin-lactone-glucuronide [extracellular space]. efflux of 2-hydroxy-atorvastatin-lactone-glucuronide into bile, encoded by HGNC:40 or HGNC:53.
- proton + NADPH(4-) + dioxygen + atorvastatin-lactone => water + NADP(3-) + 4-hydroxy-atorvastatin-lactone / para-hydroxy-atorvastatin lactone in the endoplasmic reticulum. oxidation of atorvastatin lactone to 4-hydroxy-atorvastatin-lactone in hepatocytes, encoded by HGNC:2637 or HGNC:2638.
- UDP-alpha-D-glucuronate(3-) + atorvastatin-lactone => proton + UDP(3-) + atorvastatin-lactone-ether-glucuronide / G3 in the endoplasmic reticulum. glucuronidation of atorvastatin lactone to atorvastain lactone ether glucuronide (G3) in hepatocytes, encoded by HGNC:12530 or HGNC:12535 or HGNC:12536 or HGNC:12540 or HGNC:12554.
- water + atorvastatin-lactone-ether-glucuronide / G3 => D-glucuronate + atorvastatin-lactone in the endoplasmic reticulum. spontaneous conversion of atorvastain lactone ether glucuronide (G3) to atorvastatin-lactone in hepatocytes, no gene assigned.
- atorvastatin-lactone [cytoplasm] <=> atorvastatin-lactone [endoplasmic reticulum]. ATVLACitr, no gene assigned.
- 2 UDP-alpha-D-glucuronate(3-) + atorvastatin-acid => 2 proton + 2 UDP(3-) + atorvastatin-ether-glucuronide -G1 in the endoplasmic reticulum. glucuronidation of atorvastatin to atorvastatin ether glucuronide (G1) in hepatocytes, encoded by HGNC:12535 or HGNC:12536 or HGNC:12541.
- 2 water + atorvastatin-ether-glucuronide -G1 => 2 D-glucuronate + atorvastatin-acid in the endoplasmic reticulum. spontaneous conversion of atorvastatin ether glucuronide (G1) to atorvastatin-acid, no gene assigned.
- hydrogencarbonate [cytoplasm] + atorvastatin-lactone [extracellular space] <=> hydrogencarbonate [extracellular space] + atorvastatin-lactone [cytoplasm]. uptake of atorvastatin-lactone into hepatocytes, encoded by HGNC:10959 or HGNC:10962.
- atorvastatin-lactone [extracellular space] <=> atorvastatin-lactone [cytoplasm]. passive diffusion of atorvastatin lactone into hepatocytes, no gene assigned.
- ATP(4-) [cytoplasm] + water [cytoplasm] + atorvastatin-lactone [cytoplasm] => ADP(3-) [cytoplasm] + proton [cytoplasm] + hydrogenphosphate [cytoplasm] + atorvastatin-lactone [extracellular space]. efflux of atorvastatin lactone by P-gp from the enterocytes into lumen, encoded by HGNC:40.
- hydrogencarbonate [cytoplasm] + cerivastatin [extracellular space] <=> hydrogencarbonate [extracellular space] + cerivastatin [cytoplasm]. cerivastatin uptake by hepatocytes, encoded by HGNC:10959.
- ATP(4-) [cytoplasm] + water [cytoplasm] + cerivastatin [cytoplasm] => ADP(3-) [cytoplasm] + proton [cytoplasm] + hydrogenphosphate [cytoplasm] + cerivastatin [extracellular space]. efflux of cerivastatin by P-gp or BCRP from the enterocytes into lumen, encoded by HGNC:40 or HGNC:74.
- ATP(4-) [cytoplasm] + water [cytoplasm] + cerivastatin [extracellular space] => ADP(3-) [cytoplasm] + proton [cytoplasm] + hydrogenphosphate [cytoplasm] + cerivastatin [cytoplasm]. cerivastatin uptake by hepatocytes by active transport, no gene assigned.
- cerivastatin [extracellular space] <=> cerivastatin [cytoplasm]. cerivastatin uptake by enterocytes, no gene assigned.
- cerivastatin [cytoplasm] <=> cerivastatin [endoplasmic reticulum]. CRVSitr, no gene assigned.
- S-adenosyl-L-homocysteine + 2 proton + NADPH(4-) + dioxygen + cerivastatin => S-adenosyl-L-methionine + hydrogen peroxide + NADP(3-) + cerivastatin-M1 in the endoplasmic reticulum. demethylation of cerivastatin to M1 in hepatocytes, encoded by HGNC:2622 or HGNC:2637.
- S-adenosyl-L-methionine + cerivastatin-M1-glucuronide => S-adenosyl-L-homocysteine + D-glucuronate + proton + cerivastatin-M22 in the endoplasmic reticulum. spontaneous conversion of glucuronide to cerivastatin-M22 in hepatocytes, no gene assigned.
- S-adenosyl-L-homocysteine + proton + 13-O-desmethyl tacrolimus, 13-DMT or M-I => S-adenosyl-L-methionine + 13,31-O-Didesmethyl-tacrolimus in the endoplasmic reticulum. demethylation of 13-O-desmethyl-tacrolimus to 13,31-O-Didesmethyl-tacrolimus in hepatocytes, no gene assigned.
- 13,31-O-Didesmethyl-tacrolimus [endoplasmic reticulum] <=> 13,31-O-Didesmethyl-tacrolimus [cytoplasm]. 13HTACRitr, no gene assigned.
- ATP(4-) [cytoplasm] + water [cytoplasm] + 13,31-O-Didesmethyl-tacrolimus [cytoplasm] => ADP(3-) [cytoplasm] + proton [cytoplasm] + hydrogenphosphate [cytoplasm] + 13,31-O-Didesmethyl-tacrolimus [extracellular space]. efflux of 13,31-O-Didesmethyl-tacrolimus into bile, no gene assigned.
- 13,31-O-Didesmethyl-tacrolimus [cytoplasm] => 13,31-O-Didesmethyl-tacrolimus [extracellular space]. exit of 13,31-O-Didesmethyl-tacrolimus into hepatic vein, no gene assigned.
- S-adenosyl-L-methionine + cerivastatin-M23-glucuronide => S-adenosyl-L-homocysteine + D-glucuronate + proton + cerivastatin-M31 in the endoplasmic reticulum. spontaneous conversion of glucuronide to cerivastatin-M31 in hepatocytes, no gene assigned.
- S-adenosyl-L-homocysteine + proton + 31-DMT or M-II, 31-O-desmethyl tacrolimus => S-adenosyl-L-methionine + 13,31-O-Didesmethyl-tacrolimus in the endoplasmic reticulum. demethylation of 31-O-desmethyl-tacrolimus to 13,31-O-Didesmethyl-tacrolimus in hepatocytes, no gene assigned.
- S-adenosyl-L-homocysteine + proton + Tacrolimus => S-adenosyl-L-methionine + 13-O-desmethyl tacrolimus, 13-DMT or M-I in the endoplasmic reticulum. demthylation of tacrolimus to 13-O-desmethyl tacrolimus in hepatocytes, no gene assigned.
- S-adenosyl-L-homocysteine + proton + 13-O-desmethyl tacrolimus, 13-DMT or M-I => S-adenosyl-L-methionine + 13,15-O-didesmethyl tacrolimus in the endoplasmic reticulum. demthylation of 13-O-desmethyl tacrolimus to 13,15-O-didesmethyl tacrolimus in hepatocytes, no gene assigned.
- 13,15-O-didesmethyl tacrolimus [endoplasmic reticulum] <=> 13,15-O-didesmethyl tacrolimus [cytoplasm]. 1513TACRitr, no gene assigned.
- ATP(4-) [cytoplasm] + water [cytoplasm] + 13,15-O-didesmethyl tacrolimus [cytoplasm] => ADP(3-) [cytoplasm] + proton [cytoplasm] + hydrogenphosphate [cytoplasm] + 13,15-O-didesmethyl tacrolimus [extracellular space]. efflux of 13,15-O-didesmethyl tacrolimus into intestinal lumen by ABC transporter, no gene assigned.
- 13,15-O-didesmethyl tacrolimus [cytoplasm] <=> 13,15-O-didesmethyl tacrolimus [extracellular space]. exit of 13,15-O-didesmethyl tacrolimus into portal blood, no gene assigned.
- 13-O-desmethyl tacrolimus, 13-DMT or M-I [endoplasmic reticulum] <=> 13-O-desmethyl tacrolimus, 13-DMT or M-I [cytoplasm]. 13DMTitr, no gene assigned.
- ATP(4-) [cytoplasm] + water [cytoplasm] + 13-O-desmethyl tacrolimus, 13-DMT or M-I [cytoplasm] => ADP(3-) [cytoplasm] + proton [cytoplasm] + hydrogenphosphate [cytoplasm] + 13-O-desmethyl tacrolimus, 13-DMT or M-I [extracellular space]. efflux of 13-O-desmethyl tacrolimus into intestinal lumen by ABC transporter, no gene assigned.
- 13-O-desmethyl tacrolimus, 13-DMT or M-I [cytoplasm] <=> 13-O-desmethyl tacrolimus, 13-DMT or M-I [extracellular space]. exit of 13-O-desmethyl tacrolimus into portal blood, no gene assigned.
- S-adenosyl-L-homocysteine + proton + 15-DMT or M-III, 15-O-desmethyl tacrolimus => S-adenosyl-L-methionine + 13,15-O-didesmethyl tacrolimus in the endoplasmic reticulum. demthylation of 15-O-desmethyl tacrolimus to 13,15-O-didesmethyl tacrolimus in hepatocytes, no gene assigned.
- S-adenosyl-L-homocysteine + proton + 15-DMT or M-III, 15-O-desmethyl tacrolimus => S-adenosyl-L-methionine + 15, 31-O-Didesmethyl-tacrolimus in the endoplasmic reticulum. demethylation of 15-O-desmethyl tacrolimus to 15, 31-O-Didesmethyl-tacrolimus in hepatocytes, no gene assigned.
- 15, 31-O-Didesmethyl-tacrolimus [endoplasmic reticulum] <=> 15, 31-O-Didesmethyl-tacrolimus [cytoplasm]. 1531TACRitr, no gene assigned.
- ATP(4-) [cytoplasm] + water [cytoplasm] + 15, 31-O-Didesmethyl-tacrolimus [cytoplasm] => ADP(3-) [cytoplasm] + proton [cytoplasm] + hydrogenphosphate [cytoplasm] + 15, 31-O-Didesmethyl-tacrolimus [extracellular space]. efflux of 15, 31-O-Didesmethyl-tacrolimus into bile, no gene assigned.
- 15, 31-O-Didesmethyl-tacrolimus [cytoplasm] => 15, 31-O-Didesmethyl-tacrolimus [extracellular space]. exit of 15, 31-O-Didesmethyl-tacrolimus into hepatic vein, no gene assigned.
- S-adenosyl-L-homocysteine + proton + 31-DMT or M-II, 31-O-desmethyl tacrolimus => S-adenosyl-L-methionine + 15, 31-O-Didesmethyl-tacrolimus in the endoplasmic reticulum. demethylation of 31-O-desmethyl tacrolimus to 15, 31-O-Didesmethyl-tacrolimus in hepatocytes, no gene assigned.
- S-adenosyl-L-homocysteine + proton + Tacrolimus => S-adenosyl-L-methionine + 15-DMT or M-III, 15-O-desmethyl tacrolimus in the endoplasmic reticulum. demethylation of tacrolimus to 15-O-desmethyl tacrolimus in hepatocytes, no gene assigned.
- 15-DMT or M-III, 15-O-desmethyl tacrolimus [endoplasmic reticulum] <=> 15-DMT or M-III, 15-O-desmethyl tacrolimus [cytoplasm]. 15DMTitr, no gene assigned.
- ATP(4-) [cytoplasm] + water [cytoplasm] + 15-DMT or M-III, 15-O-desmethyl tacrolimus [cytoplasm] => ADP(3-) [cytoplasm] + proton [cytoplasm] + hydrogenphosphate [cytoplasm] + 15-DMT or M-III, 15-O-desmethyl tacrolimus [extracellular space]. efflux of 15-O-desmethyl tacrolimus into intestinal lumen by ABC transporter, no gene assigned.
- 15-DMT or M-III, 15-O-desmethyl tacrolimus [cytoplasm] <=> 15-DMT or M-III, 15-O-desmethyl tacrolimus [extracellular space]. exit of 15-O-desmethyl tacrolimus into portal blood, no gene assigned.
- S-adenosyl-L-homocysteine + proton + Tacrolimus => S-adenosyl-L-methionine + 31-DMT or M-II, 31-O-desmethyl tacrolimus in the endoplasmic reticulum. demethylation of tacrolimus to 31-O-desmethyl tacrolimus in hepatocytes, no gene assigned.
- 31-DMT or M-II, 31-O-desmethyl tacrolimus [endoplasmic reticulum] <=> 31-DMT or M-II, 31-O-desmethyl tacrolimus [cytoplasm]. 31DMTitr, no gene assigned.
- ATP(4-) [cytoplasm] + water [cytoplasm] + 31-DMT or M-II, 31-O-desmethyl tacrolimus [cytoplasm] => ADP(3-) [cytoplasm] + proton [cytoplasm] + hydrogenphosphate [cytoplasm] + 31-DMT or M-II, 31-O-desmethyl tacrolimus [extracellular space]. efflux of 31-O-desmethyl tacrolimus into intestinal lumen by ABC transporter, no gene assigned.
- 31-DMT or M-II, 31-O-desmethyl tacrolimus [cytoplasm] <=> 31-DMT or M-II, 31-O-desmethyl tacrolimus [extracellular space]. exit of 31-O-desmethyl tacrolimus into portal blood, no gene assigned.
- S-adenosyl-L-homocysteine + 2 proton + NADPH(4-) + dioxygen + cerivastatin-M23 => S-adenosyl-L-methionine + hydrogen peroxide + NADP(3-) + cerivastatin-M24 in the endoplasmic reticulum. demethylation of cerivastatin-M23 to M24 in hepatocytes, encoded by HGNC:2622 or HGNC:2637.
- cerivastatin-M24 [endoplasmic reticulum] <=> cerivastatin-M24 [cytoplasm]. CRVSM24itr, no gene assigned.
- ATP(4-) [cytoplasm] + water [cytoplasm] + cerivastatin-M24 [cytoplasm] => ADP(3-) [cytoplasm] + proton [cytoplasm] + hydrogenphosphate [cytoplasm] + cerivastatin-M24 [extracellular space]. efflux of cerivastatin-M24 into bile, encoded by HGNC:74.
- cerivastatin-M24 [cytoplasm] <=> cerivastatin-M24 [extracellular space]. exit of cerivastatin-M24 into hepatic vein, no gene assigned.
- 3 S-adenosyl-L-homocysteine + 4 proton + NADPH(4-) + dioxygen + fluvastatin => 3 S-adenosyl-L-methionine + hydrogen peroxide + NADP(3-) + N-desisopropyl-fluvastatin in the endoplasmic reticulum. oxidation of fluvastatin to N-desisopropyl-fluvastatin in hepatocytes, encoded by HGNC:2623.
- N-desisopropyl-fluvastatin [cytoplasm] <=> N-desisopropyl-fluvastatin [endoplasmic reticulum]. DESFVSitr, no gene assigned.
- 3 S-adenosyl-L-homocysteine + 3 proton + dioxygen + Tacrolimus => 3 S-adenosyl-L-methionine + 31-O-Desmethyl,19-Hydroxy,37, 39-Epoxy-tacrolimus in the endoplasmic reticulum. formation of epoxy derivative of tacrolimus in hepatocytes, no gene assigned.
- 31-O-Desmethyl,19-Hydroxy,37, 39-Epoxy-tacrolimus [cytoplasm] <=> 31-O-Desmethyl,19-Hydroxy,37, 39-Epoxy-tacrolimus [endoplasmic reticulum]. EPOXTACitr, no gene assigned.
- S-adenosyl-L-homocysteine + UDP-alpha-D-glucuronate(3-) + 3-methoxy-acetaminophen => S-adenosyl-L-methionine + UDP(3-) + glucuronide-conjugate of 3-methoxy-acetaminophen in the endoplasmic reticulum. glucuronidation of 3-methoxy-acetaminophen in hepatocytes, encoded by HGNC:12530 or HGNC:12538 or HGNC:12541.